Butanoate metabolism in an organism or community that the file does not name
Subsystem of NT5009 (franciscozorrilla/melanie_screen_GEMs), a genome-scale metabolic model of an organism or community that the file does not name. It holds 4 reactions and 2 genes.
The model file names no subsystems; reactions are grouped by the subsystem or pathway that their identifiers have in BiGG, VMH, KEGG or MetaCyc, so a group may be only a fragment of its pathway.

1. R R  butanediol dehydrogenase (BTDD_RR), EC 1.1.1.4
   Nicotinamide adenine dinucleotide + R R 2 3 Butanediol <=> H+ + Nicotinamide adenine dinucleotide - reduced + R Acetoin  (cytosol)
   Genes: CP001107_1_1227

2. Butyrate kinase (BUTKr), EC 2.7.2.7
   ATP + Butyrate (n-C4:0) => ADP + Butanoyl phosphate  (cytosol)

3. Phosphate butyryltransferase (PBUTT), EC 2.3.1.19
   Butanoyl-CoA + Phosphate <=> Coenzyme A + Butanoyl phosphate  (cytosol)
   Genes: CP001107_1_1255

4. HCO3 equilibration reaction (HCO3E), EC 4.2.1.1
   CO2 + H2O <=> H+ + Bicarbonate  (cytosol)
   Genes: none (spontaneous)

Genes: CP001107_1_1227, CP001107_1_1255